Cardiolipin Biosynthesis CL(12:0/12:0/14:1(11Z)/24:1(9Z)) (PW005905)

Organism: Saccharomyces cerevisiae S288C
Source: YMDB

Reactions of these enzymes among the pathway's metabolites
1. PA(12:0/12:0) + Hydrogen Ion + Cytidine triphosphate => Pyrophosphate + CDP-DG(12:0/12:0); enzyme: Phosphatidate cytidylyltransferase (CDS1), Phosphatidate cytidylyltransferase, mitochondrial (TAM41)
2. CDP-DG(12:0/12:0) + Glycerol 3-phosphate => PGP(12:0/12:0) + Hydrogen Ion + Cytidine monophosphate; enzyme: CDP-diacylglycerol--glycerol-3-phosphate 3-phosphatidyltransferase (PGS1)
3. PGP(12:0/12:0) + Water => Phosphate + PG(12:0/12:0); enzyme: Phosphatidylglycerophosphatase GEP4, mitochondrial (GEP4)
4. PG(12:0/12:0) + CDP-DG(14:1(11Z)/24:1(9Z)) => Cytidine monophosphate + Hydrogen Ion + CL(12:0/12:0/14:1(11Z)/24:1(9Z)); enzyme: Cardiolipin synthase (CRD1)
5. CL(12:0/12:0/14:1(11Z)/24:1(9Z)) => 1-MLCL(0:0/16:0/16:0/16:0); enzyme: Cld1p (N1P9W4)
6. 2-MLCL(16:0/16:0/16:0/0:0) => CL(12:0/12:0/14:1(11Z)/24:1(9Z)); enzyme: Taz1p (N1NWI7)

Proteins
Probable 1-acyl-sn-glycerol-3-phosphate acyltransferase (SLC1, YDL052C, P33333); Glycerol-3-phosphate O-acyltransferase 1 (GPT1, YBL011W, P32784); Glycerol-3-phosphate O-acyltransferase 2 (GPT2, YKR067W, P36148); Lysophospholipid acyltransferase (ALE1, YOR175C, Q08548); CDP-diacylglycerol--glycerol-3-phosphate 3-phosphatidyltransferase (PGS1, YCL004W, P25578); Phosphatidate cytidylyltransferase (CDS1, YBR029C, P38221); Cardiolipin synthase (CRD1, YDL142C, Q07560); Lipase 5 (TGL5, YOR081C, Q12043); Lipase 4 (TGL4, YKR089C, P36165); Phosphatidylglycerophosphatase GEP4, mitochondrial (GEP4, YHR100C, P38812); Taz1p (N1NWI7); Cld1p (N1P9W4); Mitochondrial distribution and morphology protein 35 (MDM35, YKL053C-A, O60200); Mitochondrial distribution and morphology protein 10 (MDM10, YAL010C, P18409); Maintenance of mitochondrial morphology protein 1 (MMM1, YLL006W, P41800); Mitochondrial distribution and morphology protein 34 (MDM34, YGL219C, P53083); Phosphatidate cytidylyltransferase, mitochondrial (TAM41, YGR046W, P53230); Protein UPS1, mitochondrial (UPS1, YLR193C, Q05776); Lysophosphatidic acid:oleoyl-CoA acyltransferase 1 (LOA1, YPR139C, Q06508); Mitochondrial distribution and morphology protein 12 (MDM12, YOL009C, Q92328)

Metabolites
Coenzyme A; Glycerol 3-phosphate; Pyrophosphate; LPA(16:0/0:0); Cytidine triphosphate; Palmityl-CoA; Dihydroxyacetone phosphate; Cytidine monophosphate; NADPH; NADP; hexadec-2-enoyl-CoA; palmitoyl-CoA; hydron; water; phosphate; PA(16:0/16:1(9Z)); CL(12:0/12:0/14:1(11Z)/24:1(9Z)); 1-MLCL(0:0/16:0/16:0/16:0); 2-MLCL(16:0/16:0/16:0/0:0); CDP-DG(12:0/12:0); CDP-DG(14:1(11Z)/24:1(9Z)); PA(12:0/12:0); PG(12:0/12:0); Glycerone phosphate; PGP(12:0/12:0)